A KEGG organism pathway
Organism: Neoarius graeffei (lesser salmon catfish) (Eukaryotes > Animals > Fishes > Siluriformes) (part 9 of 13)
Projected from a reference pathway through KEGG orthologs, so not all of it need apply to this organism.

[Further reactions]
* Heme <=> Biliverdin. Heme + 3 [Reduced NADPH---hemoprotein reductase] + 3 Oxygen <=> Biliverdin + CO + Fe2+ + 3 [Oxidized NADPH---hemoprotein reductase] + 3 H2O (R00311, EC 1.14.14.18). Catalysed by heme oxygenase 1: hmox1a (132869267), 132884855, 132884856; heme oxygenase 2: hmox2b (132868497).
* Heme <=> Cytochrome c. Cytochrome c <=> Apocytochrome c + Heme (R02480, EC 4.4.1.17). Catalysed by cytochrome c heme-lyase: 132864754, 132886860.
* Heme <=> Heme O. Heme + H2O + trans,trans-Farnesyl diphosphate <=> Heme O + Diphosphate (R07411, EC 2.5.1.141). Catalysed by heme o synthase: cox10 (132898596).
* Heme O <=> Heme A. Heme O + H2O + 2 Acceptor <=> Heme A + 2 Reduced acceptor (R07412, EC 1.17.99.9). Catalysed by heme a synthase: cox15 (132883369).
* L-Proline <=> Hydroxyproline. L-Proline + 2-Oxoglutarate + Oxygen <=> Hydroxyproline + Succinate + CO2 (R01252, EC 1.14.11.2). Catalysed by prolyl 4-hydroxylase: p4ha1b (132894088), 132895349, p4ha1a (132898091).
* Hydroxyproline <=> L-1-Pyrroline-3-hydroxy-5-carboxylate. Hydroxyproline + NAD+ <=> L-1-Pyrroline-3-hydroxy-5-carboxylate + NADH + H+ (R03291, EC 1.5.1.2). Catalysed by pyrroline-5-carboxylate reductase: pycr3, pycr1b.
* Hydroxyproline <=> L-1-Pyrroline-3-hydroxy-5-carboxylate. Hydroxyproline + NADP+ <=> L-1-Pyrroline-3-hydroxy-5-carboxylate + NADPH + H+ (R03293, EC 1.5.1.2). Catalysed by pyrroline-5-carboxylate reductase: pycr3, pycr1b.
* Hydroxyproline <=> L-1-Pyrroline-3-hydroxy-5-carboxylate. Hydroxyproline + Quinone <=> L-1-Pyrroline-3-hydroxy-5-carboxylate + Hydroquinone (R03295, EC 1.5.5.3). Catalysed by hydroxyproline dehydrogenase: prodh2 (132898058).
* alpha-D-Ribose 1-phosphate <=> D-Ribose 5-phosphate (R01057, EC 5.4.2.2, 5.4.2.7). Catalysed by phosphoglucomutase: pgm1, 132886392; phosphoglucomutase / phosphopentomutase: pgm2.
* UMP <=> UTP. UTP + H2O <=> UMP + Diphosphate (R00662, EC 3.6.1.9, 3.6.1.-). Catalysed by ectonucleotide pyrophosphatase/phosphodiesterase family member 1/3: 132870623, enpp1; putative bifunctional nucleoside triphosphate pyrophosphatase / methyltransferase: asmtl.
* UMP <=> Uridine. UMP + H2O <=> Uridine + Orthophosphate (R00963, EC 3.1.3.5). Catalysed by 5'-nucleotidase: nt5c2b, nt5c2l1, nt5c1bb, 132883053, nt5c2a, nt5c1ab, 132898089, nt5c1aa; 5'-nucleotidase: nt5e.
* UMP <=> Uridine. UTP + Uridine <=> UDP + UMP (R00967). Catalysed by uridine kinase: si:ch211-243j20.2, uck2b, uck2a, uck1, uckl1b.
* UMP <=> Uridine. GTP + Uridine <=> GDP + UMP (R00968, EC 2.7.1.48). Catalysed by uridine kinase: si:ch211-243j20.2, uck2b, uck2a, uck1, uckl1b.
* UMP <=> Uridine. ITP + Uridine <=> IDP + UMP (R00970). Catalysed by uridine kinase: si:ch211-243j20.2, uck2b, uck2a, uck1, uckl1b.
* UMP <=> Uridine. dGTP + Uridine <=> dGDP + UMP (R01880). Catalysed by uridine kinase: si:ch211-243j20.2, uck2b, uck2a, uck1, uckl1b.
* UMP <=> Uridine. dTTP + Uridine <=> dTDP + UMP (R02097). Catalysed by uridine kinase: si:ch211-243j20.2, uck2b, uck2a, uck1, uckl1b.
* UMP <=> Uridine. dCTP + Uridine <=> dCDP + UMP (R02327). Catalysed by uridine kinase: si:ch211-243j20.2, uck2b, uck2a, uck1, uckl1b.
* UMP <=> Uridine. dUTP + Uridine <=> dUDP + UMP (R02332). Catalysed by uridine kinase: si:ch211-243j20.2, uck2b, uck2a, uck1, uckl1b.
* Riboflavin <=> FMN. FMN + H2O <=> Riboflavin + Orthophosphate (R00548, EC 3.1.3.2). Catalysed by tartrate-resistant acid phosphatase type 5: acp5a (132884234), acp5b (132886900); low molecular weight phosphotyrosine protein phosphatase: acp1; lysosomal acid phosphatase: acp2 (132874973).
* FAD <=> FMN. FAD + H2O <=> AMP + FMN (R00160, EC 3.6.1.9). Catalysed by ectonucleotide pyrophosphatase/phosphodiesterase family member 1/3: 132870623, enpp1.
* Thiamin diphosphate <=> Thiamin monophosphate. Thiamin diphosphate + H2O <=> Thiamin monophosphate + Orthophosphate (R00615, EC 3.6.1.15). Catalysed by nucleoside-triphosphatase: ntpcr.
* Thiamin diphosphate <=> Thiamin triphosphate. Thiamin triphosphate + H2O <=> Thiamin diphosphate + Orthophosphate (R00618, EC 3.6.1.28). Catalysed by thiamine-triphosphatase: thtpa (132867192).
* Thiamin diphosphate <=> Thiamin triphosphate. Thiamin diphosphate + ADP <=> Thiamin triphosphate + AMP (R11319, EC 2.7.4.3). Catalysed by adenylate kinase: ak8, ak5l, ak1, ak4, ak5, 132893636, 132893800, ak2.
* 1-Phosphatidyl-D-myo-inositol <=> Inositol 1-phosphate. 1-Phosphatidyl-D-myo-inositol + H2O <=> Inositol 1-phosphate + 1,2-Diacyl-sn-glycerol (R03332, EC 3.1.4.11, 4.6.1.13). Catalysed by phosphatidylinositol phospholipase C, gamma-1: plcg1; 1-phosphatidylinositol phosphodiesterase: 132868008, 132868010; phosphatidylinositol phospholipase C, delta: plcd1a, plcd3a, plcd1b, plcd4a, plcd4b, plcd3b; phosphatidylinositol phospholipase C, beta: plcb1l, 132883771, plcb3, 132893946, plcb4a, plcb2; phosphatidylinositol phospholipase C, gamma-2: plcg2; phosphatidylinositol phospholipase C, epsilon: plce1; phosphatidylinositol phospholipase C, eta: plch1, plch2a.
* Inositol 1-phosphate <=> myo-Inositol. Inositol 1-phosphate + H2O <=> myo-Inositol + Orthophosphate (R01185, EC 3.1.3.25). Catalysed by myo-inositol-1(or 4)-monophosphatase: impa1, impa2.
* myo-Inositol + CDP-diacylglycerol <=> 1-Phosphatidyl-D-myo-inositol. CDP-diacylglycerol + myo-Inositol <=> CMP + 1-Phosphatidyl-D-myo-inositol (R01802, EC 2.7.8.11). Catalysed by CDP-diacylglycerol--inositol 3-phosphatidyltransferase: cdipt (132868730).
* 1-Phosphatidyl-D-myo-inositol <=> 1-Phosphatidyl-1D-myo-inositol 3-phosphate. ATP + 1-Phosphatidyl-D-myo-inositol <=> ADP + 1-Phosphatidyl-1D-myo-inositol 3-phosphate (R03362, EC 2.7.1.137, 2.7.1.154). Catalysed by phosphatidylinositol 3-kinase: pik3c3 (132896833); phosphatidylinositol-4-phosphate 3-kinase: pik3c2b (132874276), pik3c2a (132888067).
* 1-Phosphatidyl-D-myo-inositol <=> 1-Phosphatidyl-1D-myo-inositol 3-phosphate. 1-Phosphatidyl-1D-myo-inositol 3-phosphate + H2O <=> 1-Phosphatidyl-D-myo-inositol + Orthophosphate (R03363, EC 3.1.3.64, 3.1.3.67). Catalysed by myotubularin: mtm1 (132895405); phosphatidylinositol-3,4,5-trisphosphate 3-phosphatase and dual-specificity protein phosphatase PTEN: ptena (132894057), ptenb (132898265).
* 1-Phosphatidyl-D-myo-inositol <=> 1-Phosphatidyl-1D-myo-inositol 4-phosphate. 1-Phosphatidyl-1D-myo-inositol 4-phosphate + H2O <=> 1-Phosphatidyl-D-myo-inositol + Orthophosphate (R11680, EC 3.1.3.-). Catalysed by phosphatidylinositol 4-phosphatase: sacm1lb (132867505), sacm1la (132870791); phosphatidylinositol 4-phosphatase: inpp5f (132889508).
* 1-Phosphatidyl-1D-myo-inositol 4-phosphate <=> 1-Phosphatidyl-D-myo-inositol 4,5-bisphosphate. 1-Phosphatidyl-D-myo-inositol 4,5-bisphosphate + H2O <=> 1-Phosphatidyl-1D-myo-inositol 4-phosphate + Orthophosphate (R04404, EC 3.1.3.36). Catalysed by inositol polyphosphate 5-phosphatase INPP5B/F: inpp5b (132886936), ocrl (132890640); inositol polyphosphate 5-phosphatase INPP5E: inpp5e (132872315); synaptojanin: synj1 (132873417).
* 1-Phosphatidyl-1D-myo-inositol 4-phosphate <=> 1-Phosphatidyl-1D-myo-inositol 3,4-bisphosphate. ATP + 1-Phosphatidyl-1D-myo-inositol 4-phosphate <=> ADP + 1-Phosphatidyl-1D-myo-inositol 3,4-bisphosphate (R05795, EC 2.7.1.154). Catalysed by phosphatidylinositol-4-phosphate 3-kinase: pik3c2b, pik3c2a.
* 1-Phosphatidyl-1D-myo-inositol 3,4-bisphosphate <=> 1-Phosphatidyl-1D-myo-inositol 3-phosphate. 1-Phosphatidyl-1D-myo-inositol 3,4-bisphosphate + H2O <=> 1-Phosphatidyl-1D-myo-inositol 3-phosphate + Orthophosphate (R07299, EC 3.1.3.66). Catalysed by inositol polyphosphate-4-phosphatase: inpp4ab, inpp4b, inpp4aa.
* (GlcN)1 (Ino(acyl)-P)1 (Man)4 (EtN)1 (P)1 <=> (GlcN)1 (Ino(acyl)-P)1 (Man)4 (EtN)2 (P)2. Phosphatidylethanolamine + G00140 <=> 1,2-Diacyl-sn-glycerol + G00141 (R05923, EC 2.7.-.-). Catalysed by GPI ethanolamine phosphate transferase 2/3 subunit F: pigf; GPI ethanolamine phosphate transferase 3 subunit O: pigo.
* (GlcN)1 (Ino(acyl)-P)1 (Man)4 (EtN)2 (P)2 <=> (GlcN)1 (Ino(acyl)-P)1 (Man)4 (EtN)3 (P)3. Phosphatidylethanolamine + G00141 <=> 1,2-Diacyl-sn-glycerol + G00151 (R05924, EC 2.7.-.-). Catalysed by GPI ethanolamine phosphate transferase 2/3 subunit F: pigf; ethanolamine phosphate transferase 2 subunit G: pigg.
* Menaquinone <=> Menaquinol. Menaquinone + H+ + NADH <=> Menaquinol + NAD+ (R02964, EC 1.6.5.2). Catalysed by NAD(P)H dehydrogenase (quinone): nqo1 (132899185).
* 2-Polyprenyl-6-methoxyphenol <=> 2-Polyprenyl-6-methoxy-1,4-benzoquinone. 2-Polyprenyl-6-methoxyphenol + Oxygen <=> 2-Polyprenyl-6-methoxy-1,4-benzoquinone + H2O (R08773, EC 1.14.13.-). Catalysed by 4-hydroxy-3-polyprenylbenzoate 5-hydroxylase / 2-methoxy-6-polyprenylphenol 4-hydroxylase: coq6.
* 2-Polyprenyl-6-methoxy-1,4-benzoquinone <=> 2-Polyprenyl-3-methyl-6-methoxy-1,4-benzoquinone. 2-Polyprenyl-6-methoxy-1,4-benzoquinone + S-Adenosyl-L-methionine <=> 2-Polyprenyl-3-methyl-6-methoxy-1,4-benzoquinone + S-Adenosyl-L-homocysteine (R08774). Catalysed by 2-methoxy-6-polyprenyl-1,4-benzoquinol methylase: coq5.
* L-Homocysteine <=> L-Methionine. S-Methyl-L-methionine + L-Homocysteine <=> 2 L-Methionine (R11063, EC 2.1.1.10). Catalysed by homocysteine S-methyltransferase: zgc:172121 (132885311).
* UDP-glucose <=> D-Glucose 1-phosphate. UDP-glucose + H2O <=> UMP + D-Glucose 1-phosphate (R00287, EC 3.6.1.9). Catalysed by ectonucleotide pyrophosphatase/phosphodiesterase family member 1/3: 132870623, enpp1.
* Sucrose <=> D-Glucose + D-Fructose. Sucrose + H2O <=> D-Fructose + D-Glucose (R00801, EC 3.2.1.20). Catalysed by maltase-glucoamylase: si; lysosomal alpha-glucosidase: gaa2 (132866020), gaa (132868617); neutral alpha-glucosidase C: ganc (132894443).
* D-Glucose 1-phosphate <=> alpha-D-Glucose 1,6-bisphosphate. 3-Phospho-D-glyceroyl phosphate + D-Glucose 1-phosphate <=> 3-Phospho-D-glycerate + alpha-D-Glucose 1,6-bisphosphate (R01660, EC 2.7.1.106). Catalysed by glucose-1,6-bisphosphate synthase: pgm2l1 (132901600).
* alpha,alpha-Trehalose <=> D-Glucose. alpha,alpha-Trehalose + H2O <=> 2 D-Glucose (R00010, EC 3.2.1.28). Catalysed by alpha,alpha-trehalase: treh (132888250).
* Cellobiose <=> D-Glucose. Cellobiose + H2O <=> 2 D-Glucose (R00306, EC 3.2.1.21). Catalysed by beta-glucosidase: gba3.
* Cellodextrin <=> Cellobiose. Cellodextrin + (n-2) H2O <=> (n-2) D-Glucose + Cellobiose (R02887, EC 3.2.1.21). Catalysed by beta-glucosidase: gba3.
* beta-D-Glucoside <=> D-Glucose. beta-D-Glucoside + H2O <=> D-Glucose + ROH (R03527, EC 3.2.1.21). Catalysed by beta-glucosidase: gba3.
* UDP-glucuronate <=> D-Glucuronate. UDP-glucuronate + H2O <=> UDP + D-Glucuronate (R08615, EC 2.4.1.17). Catalysed by glucuronosyltransferase: 132865738, 132865739, 132865741, 132873445, 132873452, 132873459, 132874768, 132881814, ugt5f1, ugt5g1, 132892088, 132892656, 132892657, 132892658.
* D-Glucuronolactone <=> D-Glucarate. D-Glucuronolactone + NAD+ + 2 H2O <=> D-Glucarate + NADH + H+ (R02957, EC 1.2.1.3). Catalysed by aldehyde dehydrogenase (NAD+): aldh16a1, 132872218, aldh3a2b, 132901476; aldehyde dehydrogenase family 9 member A1: aldh9a1b, aldh9a1a.1; aldehyde dehydrogenase family 7 member A1: aldh7a1.
* L-Arabitol <=> L-Arabinose. L-Arabitol + NAD+ <=> L-Arabinose + NADH + H+ (R01758, EC 1.1.1.21). Catalysed by aldehyde reductase: akr1b1.2 (132869934).
* L-Arabitol <=> L-Arabinose. L-Arabitol + NADP+ <=> L-Arabinose + NADPH + H+ (R01759, EC 1.1.1.21). Catalysed by aldehyde reductase: akr1b1.2.
* (GlcNAc)3 (Man)3 (Asn)1 <=> (GlcNAc)3 (LFuc)1 (Man)3 (Asn)1. GDP-L-fucose + G00014 <=> GDP + G10770 (R09319, EC 2.4.1.68). Catalysed by glycoprotein 6-alpha-L-fucosyltransferase: fut8b, 132894163.
* (Gal)1 (GlcNAc)3 (LFuc)1 (Man)3 (Asn)1 <=> (Gal)1 (GlcNAc)2 (LFuc)1 (Man)3 (Asn)1. G13057 + H2O <=> N-Acetyl-D-glucosamine + G13058 (R09323, EC 3.2.1.52). Catalysed by hexosaminidase: zgc:113333 (132868610), hexd (132898441).
* Indole-3-acetaldehyde <=> Indole-3-acetate. Indole-3-acetaldehyde + NAD+ + H2O <=> Indole-3-acetate + NADH + H+ (R02678, EC 1.2.1.3). Catalysed by aldehyde dehydrogenase (NAD+): aldh16a1, 132872218, aldh3a2b, 132901476; aldehyde dehydrogenase family 9 member A1: aldh9a1b, aldh9a1a.1; aldehyde dehydrogenase family 7 member A1: aldh7a1.
* L-Tryptophan <=> Indolepyruvate. L-Tryptophan + H2O + Oxygen <=> Indolepyruvate + Ammonia + Hydrogen peroxide (R00677, EC 1.4.3.2). Catalysed by L-amino-acid oxidase: 132901438, 132901439, 132901440.
* 3,4-Dihydroxyphenylacetaldehyde <=> 3,4-Dihydroxyphenylacetate. 3,4-Dihydroxyphenylacetaldehyde + NAD+ + H2O <=> 3,4-Dihydroxyphenylacetate + NADH + H+ (R03300, EC 1.2.1.5). Catalysed by aldehyde dehydrogenase (NAD(P)+): aldh3b1.
* 3,4-Dihydroxyphenylacetaldehyde <=> 3,4-Dihydroxyphenylacetate. 3,4-Dihydroxyphenylacetaldehyde + NADP+ + H2O <=> 3,4-Dihydroxyphenylacetate + NADPH + H+ (R03302, EC 1.2.1.5). Catalysed by aldehyde dehydrogenase (NAD(P)+): aldh3b1.
* L-Formylkynurenine <=> Formylanthranilate. L-Formylkynurenine + H2O <=> Formylanthranilate + L-Alanine (R03936, EC 3.7.1.3). Catalysed by kynureninase: kynu.
* Formylanthranilate <=> Anthranilate. Formylanthranilate + H2O <=> Formate + Anthranilate (R00988, EC 3.5.1.9). Catalysed by arylformamidase: afmid.
* Anthranilate <=> L-Kynurenine. L-Kynurenine + H2O <=> Anthranilate + L-Alanine (R00987, EC 3.7.1.3). Catalysed by kynureninase: kynu.
* L-Kynurenine <=> 4-(2-Aminophenyl)-2,4-dioxobutanoate. L-Kynurenine + 2-Oxoglutarate <=> 4-(2-Aminophenyl)-2,4-dioxobutanoate + L-Glutamate (R01956, EC 2.6.1.7). Catalysed by kynurenine---oxoglutarate transaminase / cysteine-S-conjugate beta-lyase / glutamine---phenylpyruvate transaminase: 132875513, 132885266; kynurenine/2-aminoadipate aminotransferase: aadat.
* 3-Hydroxyanthranilate <=> Cinnavalininate. 2 3-Hydroxyanthranilate + 4 Oxygen <=> Cinnavalininate + 2 Superoxide + 2 Hydrogen peroxide + 2 H+ (R02670, EC 1.11.1.6). Catalysed by catalase: cat.
* Nicotinate D-ribonucleotide <=> Nicotinate. Nicotinate D-ribonucleotide + Diphosphate + ADP + Orthophosphate <=> Nicotinate + 5-Phospho-alpha-D-ribose 1-diphosphate + ATP + H2O + H+ (R01724, EC 6.3.4.21). Catalysed by nicotinate phosphoribosyltransferase: naprt (132881545).
* Nicotinamide <=> 1-Methylnicotinamide. S-Adenosyl-L-methionine + Nicotinamide + H+ <=> S-Adenosyl-L-homocysteine + 1-Methylnicotinamide (R01269, EC 2.1.1.1). Catalysed by nicotinamide N-methyltransferase: zgc:64002 (132866161).
* 1-Methylnicotinamide <=> N1-Methyl-4-pyridone-5-carboxamide. 1-Methylnicotinamide + Oxygen + H2O <=> N1-Methyl-4-pyridone-5-carboxamide + Hydrogen peroxide + H+ (R04085, EC 1.2.3.1). Catalysed by aldehyde oxidase: 132874737, 132875273.
* 1-Methylnicotinamide <=> N1-Methyl-2-pyridone-5-carboxamide. 1-Methylnicotinamide + Oxygen + H2O <=> N1-Methyl-2-pyridone-5-carboxamide + Hydrogen peroxide + H+ (R08408, EC 1.2.3.1). Catalysed by aldehyde oxidase: 132874737, 132875273.
* Nicotinate D-ribonucleotide <=> Deamino-NAD+. Deamino-NAD+ + H2O <=> AMP + Nicotinate D-ribonucleotide (R03004, EC 3.6.1.22, 3.6.1.9). Catalysed by ectonucleotide pyrophosphatase/phosphodiesterase family member 1/3: 132870623, enpp1; NAD+ diphosphatase: nudt12 (132893087).
* Nicotinate D-ribonucleotide <=> Nicotinate D-ribonucleoside. Nicotinate D-ribonucleotide + H2O <=> Nicotinate D-ribonucleoside + Orthophosphate (R03346, EC 3.1.3.5). Catalysed by 5'-nucleotidase: nt5c2b, nt5c2l1, nt5c1bb, 132883053, nt5c2a, nt5c1ab, 132898089, nt5c1aa; 5'-nucleotidase: nt5e.
* Nicotinate D-ribonucleoside <=> Nicotinate. Nicotinate D-ribonucleoside + Orthophosphate <=> Nicotinate + alpha-D-Ribose 1-phosphate + H+ (R02295, EC 2.4.2.1). Catalysed by purine-nucleoside phosphorylase: 132871266, pnp4a, pnp4b, pnp6, pnp5a.
* Nicotinate D-ribonucleotide <=> Nicotinate D-ribonucleoside. Nicotinate D-ribonucleotide + ADP <=> Nicotinate D-ribonucleoside + ATP (R03347, EC 2.7.1.173). Catalysed by nicotinamide/nicotinate riboside kinase: nmrk2 (132871254), mibp2 (132888202), mibp (132899446).
* NAD+ <=> Nicotinamide. NAD+ + H2O <=> Nicotinamide + ADP-ribose (R00102, EC 3.2.2.6). Catalysed by ADP-ribosyl cyclase 1: 132875296; NAD(+) hydrolase SARM1: sarm1 (132901675).
* NAD+ <=> NADP+. ATP + NAD+ <=> ADP + NADP+ (R00104, EC 2.7.1.23). Catalysed by NAD+ kinase: nadkb (132890572), nadka (132892986), nadk2 (132895444).
* NAD+ <=> Nicotinamide. NAD+ + Histone N6-acetyl-L-lysine + H2O <=> Nicotinamide + Histone-L-lysine + O-Acetyl-ADP-ribose + H+ (R10633, EC 2.3.1.286). Catalysed by NAD-dependent protein deacetylase sirtuin 1: sirt1 (132889134); NAD-dependent protein deacetylase sirtuin 2: sirt2 (132871519); NAD-dependent protein deacetylase sirtuin 3: si:dkey-103i16.6 (132887934), sirt3 (132899191); NAD-dependent protein deacetylase/lipoamidase sirtuin 4: sirt4 (132885209); NAD-dependent protein deacetylase sirtuin 5: 132881512, sirt5 (132883684); NAD-dependent protein deacetylase sirtuin 6: sirt6 (132871228); NAD-dependent protein deacetylase sirtuin 7: sirt7 (132899168).
* NAD+ <=> Nicotinamide. NAD+ + Protein N6-acetyl-L-lysine + H2O <=> Nicotinamide + Protein lysine + O-Acetyl-ADP-ribose + H+ (R10634, EC 2.3.1.286). Catalysed by NAD-dependent protein deacetylase sirtuin 1: sirt1; NAD-dependent protein deacetylase sirtuin 2: sirt2; NAD-dependent protein deacetylase sirtuin 3: si:dkey-103i16.6, sirt3; NAD-dependent protein deacetylase/lipoamidase sirtuin 4: sirt4; NAD-dependent protein deacetylase sirtuin 5: 132881512, sirt5; NAD-dependent protein deacetylase sirtuin 6: sirt6; NAD-dependent protein deacetylase sirtuin 7: sirt7.
* NAD+ <=> NADP+. NADPH + NAD+ + H+ <=> NADP+ + NADH + H+ (R13176, EC 7.1.1.1). Catalysed by proton-translocating NAD(P)+ transhydrogenase: 132888231, nnt (132895392).
* dGDP <=> dGTP. dGTP + Pyruvate <=> dGDP + Phosphoenolpyruvate (R01858, EC 2.7.1.40). Catalysed by pyruvate kinase: pkmb, pklr, pkma.
* dGDP <=> dGMP. ATP + dGMP <=> ADP + dGDP (R02090, EC 2.7.4.8). Catalysed by guanylate kinase: 132874788, guk1a, guk1b.
* dCDP <=> dCMP. ATP + dCMP <=> ADP + dCDP (R01665, EC 2.7.4.14). Catalysed by UMP-CMP kinase: 132890735, cmpk1; UMP-CMP kinase 2, mitochondrial: cmpk2.
* dCDP <=> dCMP. dCDP + H2O <=> dCMP + Orthophosphate (R01667, EC 3.6.1.12). Catalysed by dCTP diphosphatase: dctpp1.
* Links Enzyme N6-(lipoyl)lysine + 4-Methyl-2-oxopentanoate and [Dihydrolipoyllysine-residue (2-methylpropanoyl)transferase] S-(3-methylbutanoyl)dihydrolipoyllysine. 4-Methyl-2-oxopentanoate + Enzyme N6-(lipoyl)lysine <=> [Dihydrolipoyllysine-residue (2-methylpropanoyl)transferase] S-(3-methylbutanoyl)dihydrolipoyllysine + CO2 (R01702, EC 1.2.4.4). Catalysed by 2-oxoisovalerate dehydrogenase E1 component subunit alpha: bckdha; 2-oxoisovalerate dehydrogenase E1 component subunit beta: bckdhb.
* L-Arginine <=> N(omega)-Hydroxyarginine. L-Arginine + Oxygen + NADPH + H+ <=> N(omega)-Hydroxyarginine + NADP+ + H2O (R00558, EC 1.14.13.39). Catalysed by nitric-oxide synthase, brain: nos1 (132872542); nitric-oxide synthase, inducible: nos2b (132864356), 132864785.
* N(omega)-Hydroxyarginine <=> Nitric oxide. NADPH + 2 N(omega)-Hydroxyarginine + 2 Oxygen + H+ <=> NADP+ + 2 Nitric oxide + 2 L-Citrulline + 2 H2O (R00111, EC 1.14.13.39). Catalysed by nitric-oxide synthase, brain: nos1; nitric-oxide synthase, inducible: nos2b, 132864785.
* 4-Guanidinobutanoate <=> 4-Aminobutanoate. L-Arginine + 4-Aminobutanoate <=> L-Ornithine + 4-Guanidinobutanoate (R01989, EC 2.1.4.1). Catalysed by glycine amidinotransferase: gatm.
* 4-Aminobutanoate <=> Homocarnosine. Homocarnosine + H2O <=> 4-Aminobutanoate + L-Histidine (R01992, EC 3.4.13.18). Catalysed by cytosolic nonspecific dipeptidase: cndp2.
* 4-Guanidinobutanoate <=> 4-Aminobutanoate. 4-Guanidinobutanoate + H2O <=> 4-Aminobutanoate + Urea (R01990, EC 3.5.3.7). Catalysed by taurocyamine/4-guanidinobutanoate/3-guanidinopropanoate hydrolase: agmat (132896069).
* D-Arginine <=> 5-Guanidino-2-oxopentanoate. D-Arginine + H2O + Oxygen <=> 5-Guanidino-2-oxopentanoate + Ammonia + Hydrogen peroxide (R02923, EC 1.4.3.3). Catalysed by D-amino-acid oxidase: 132872661.
* L-Citrulline <=> L-Arginine. 2 L-Arginine + 4 Oxygen + 3 NADPH + 3 H+ <=> 2 Nitric oxide + 2 L-Citrulline + 3 NADP+ + 4 H2O (R00557, EC 1.14.13.39). Catalysed by nitric-oxide synthase, brain: nos1; nitric-oxide synthase, inducible: nos2b, 132864785.
* Pyridoxal phosphate <=> Pyridoxamine phosphate. Pyridoxamine phosphate + H2O + Oxygen <=> Pyridoxal phosphate + Ammonia + Hydrogen peroxide (R00277, EC 1.4.3.5). Catalysed by pyridoxamine 5'-phosphate oxidase: pnpo.
* Pyridoxamine phosphate <=> Pyridoxamine. ATP + Pyridoxamine <=> ADP + Pyridoxamine phosphate (R02493, EC 2.7.1.35). Catalysed by pyridoxine kinase: pdxkb, pdxka.
* Pyridoxamine phosphate <=> Pyridoxamine. Pyridoxamine + Orthophosphate <=> Pyridoxamine phosphate + H2O (R02494, EC 3.1.3.74). Catalysed by pyridoxal phosphatase: pdxp; pyridoxal phosphate phosphatase PHOSPHO2: phospho2.
* D-Gluconic acid <=> D-Glucono-1,5-lactone. D-Glucono-1,5-lactone + H2O <=> D-Gluconic acid (R01519, EC 3.1.1.17). Catalysed by gluconolactonase: rgn.
* Tryptamine <=> Indole-3-acetaldehyde. Tryptamine + H2O + Oxygen <=> Indole-3-acetaldehyde + Ammonia + Hydrogen peroxide (R02173, EC 1.4.3.22, 1.4.3.4). Catalysed by monoamine oxidase: si:ch211-127i16.2, maoa; diamine oxidase: aoc1 (132886137).
* Pregnenolone <=> 3beta-Hydroxypregn-5-en-20-one sulfate. Pregnenolone + Sulfate <=> 3beta-Hydroxypregn-5-en-20-one sulfate + H2O (R08942, EC 3.1.6.2). Catalysed by steryl-sulfatase: sts.
* Pregnenolone <=> 3beta-Hydroxypregn-5-en-20-one sulfate. Pregnenolone + 3'-Phosphoadenylyl sulfate <=> 3beta-Hydroxypregn-5-en-20-one sulfate + Adenosine 3',5'-bisphosphate (R08978, EC 2.8.2.2). Catalysed by alcohol sulfotransferase: sult2st3, 132897691, 132898191.
* 17alpha-Hydroxyprogesterone <=> Androstenedione. 17alpha-Hydroxyprogesterone + [Reduced NADPH---hemoprotein reductase] + Oxygen <=> Androstenedione + Acetate + [Oxidized NADPH---hemoprotein reductase] + H2O (R08518, EC 1.14.14.32). Catalysed by steroid 17alpha-monooxygenase / 17alpha-hydroxyprogesterone deacetylase: cyp17a1, 132896641.
* Androstenedione <=> 11beta-Hydroxyandrost-4-ene-3,17-dione. 2 Reduced adrenal ferredoxin + Androstenedione + Oxygen + 2 H+ <=> 11beta-Hydroxyandrost-4-ene-3,17-dione + 2 Oxidized adrenal ferredoxin + H2O (R02725, EC 1.14.15.4). Catalysed by steroid 11beta-monooxygenase: 132886340.
* 11beta-Hydroxyandrost-4-ene-3,17-dione <=> Adrenosterone. 11beta-Hydroxyandrost-4-ene-3,17-dione + NADP+ <=> Adrenosterone + NADPH + H+ (R04758, EC 1.1.1.146). Catalysed by corticosteroid 11-beta-dehydrogenase isozyme 1: hsd11b1la.
* Androstenedione <=> 5alpha-Androstane-3,17-dione. 5alpha-Androstane-3,17-dione + NADP+ <=> Androstenedione + NADPH + H+ (R10242, EC 1.3.1.22). Catalysed by 3-oxo-5-alpha-steroid 4-dehydrogenase 1: srd5a1; 3-oxo-5-alpha-steroid 4-dehydrogenase 3 / polyprenol reductase: srd5a3.
* 5alpha-Androstane-3,17-dione <=> Dihydrotestosterone. 5alpha-Androstane-3,17-dione + NADPH + H+ <=> Dihydrotestosterone + NADP+ (R13220, EC 1.1.1.64). Catalysed by testosterone 17beta-dehydrogenase (NADP+): hsd17b3.
* Androsterone <=> 5alpha-Androstane-3,17-dione. Androsterone + NAD+ <=> 5alpha-Androstane-3,17-dione + NADH + H+ (R02476, EC 1.1.1.-). Catalysed by 11-cis-retinol dehydrogenase / 3alpha-hydroxysteroid dehydrogenase: rdh5.
* Androsterone <=> Androsterone glucuronide. Androsterone + UDP-glucuronate <=> Androsterone glucuronide + UDP (R02478, EC 2.4.1.17). Catalysed by glucuronosyltransferase: 132865738, 132865739, 132865741, 132873445, 132873452, 132873459, 132874768, 132881814, ugt5f1, ugt5g1, 132892088, 132892656, 132892657, 132892658.
* Progesterone <=> 5beta-Pregnane-3,20-dione. 5beta-Pregnane-3,20-dione + Acceptor <=> Progesterone + Reduced acceptor (R02215, EC 1.3.99.6). Catalysed by 3-oxo-5-beta-steroid 4-dehydrogenase: 132869727.
* Progesterone <=> 11beta-Hydroxyprogesterone. Progesterone + 2 Reduced ferredoxin + Oxygen + 2 H+ <=> 11beta-Hydroxyprogesterone + 2 Oxidized ferredoxin + H2O (R02218, EC 1.14.15.4). Catalysed by steroid 11beta-monooxygenase: 132886340.
* 11beta-Hydroxyprogesterone <=> Corticosterone. 11beta-Hydroxyprogesterone + [Reduced NADPH---hemoprotein reductase] + Oxygen <=> Corticosterone + [Oxidized NADPH---hemoprotein reductase] + H2O (R03849, EC 1.14.14.16). Catalysed by steroid 21-monooxygenase: cyp21a2.
* Progesterone <=> 5beta-Pregnane-3,20-dione. Progesterone + NADPH + H+ <=> 5beta-Pregnane-3,20-dione + NADP+ (R02219, EC 1.3.1.3). Catalysed by 3-oxo-5-beta-steroid 4-dehydrogenase: 132869727.
* Dehydroepiandrosterone <=> Dehydroepiandrosterone sulfate. Dehydroepiandrosterone sulfate + H2O <=> Dehydroepiandrosterone + Sulfate (R03404, EC 3.1.6.2). Catalysed by steryl-sulfatase: sts.
* Dehydroepiandrosterone <=> Dehydroepiandrosterone sulfate. 3'-Phosphoadenylyl sulfate + Dehydroepiandrosterone <=> Adenosine 3',5'-bisphosphate + Dehydroepiandrosterone sulfate (R03405, EC 2.8.2.2). Catalysed by alcohol sulfotransferase: sult2st3, 132897691, 132898191.
* Estrone <=> Estradiol-17beta. Estradiol-17beta + NAD+ <=> Estrone + NADH + H+ (R02352, EC 1.1.1.62). Catalysed by 17beta-estradiol 17-dehydrogenase: hsd17b1 (132869321); 17beta-estradiol 17-dehydrogenase / very-long-chain 3-oxoacyl-CoA reductase: hsd17b12b (132875315), hsd20b2 (132876141), hsd17b12a (132881810); 17beta-estradiol 17-dehydrogenase / 3alpha(17beta)-hydroxysteroid dehydrogenase (NAD+): hsd17b2; 17beta-estradiol 17-dehydrogenase / 3beta-hydroxysteroid 3-dehydrogenase: hsd17b7.
* Estradiol-17beta <=> 19-Oxotestosterone. 19-Oxotestosterone + Oxygen + [Reduced NADPH---hemoprotein reductase] <=> Estradiol-17beta + Formate + [Oxidized NADPH---hemoprotein reductase] + H2O (R03087, EC 1.14.14.14). Catalysed by aromatase: cyp19a1b, cyp19a1a.
* 19-Oxotestosterone <=> 19-Hydroxytestosterone. 19-Hydroxytestosterone + [Reduced NADPH---hemoprotein reductase] + Oxygen <=> 19-Oxotestosterone + [Oxidized NADPH---hemoprotein reductase] + 2 H2O (R04761, EC 1.14.14.14). Catalysed by aromatase: cyp19a1b, cyp19a1a.
* 19-Hydroxytestosterone <=> Testosterone. Testosterone + [Reduced NADPH---hemoprotein reductase] + Oxygen <=> 19-Hydroxytestosterone + [Oxidized NADPH---hemoprotein reductase] + H2O (R02501, EC 1.14.14.14). Catalysed by aromatase: cyp19a1b, cyp19a1a.
* Testosterone <=> Androstenediol. Testosterone + H+ + NADH <=> Androstenediol + NAD+ (R02499, EC 1.1.1.145, 5.3.3.1). Catalysed by 3beta-hydroxy-Delta5-steroid dehydrogenase / steroid Delta-isomerase: hsd3b1.
* Estriol <=> 16alpha-Hydroxyestrone. Estriol + NAD+ <=> 16alpha-Hydroxyestrone + NADH + H+ (R04681, EC 1.1.1.62). Catalysed by 17beta-estradiol 17-dehydrogenase: hsd17b1; 17beta-estradiol 17-dehydrogenase / very-long-chain 3-oxoacyl-CoA reductase: hsd17b12b, hsd20b2, hsd17b12a; 17beta-estradiol 17-dehydrogenase / 3alpha(17beta)-hydroxysteroid dehydrogenase (NAD+): hsd17b2; 17beta-estradiol 17-dehydrogenase / 3beta-hydroxysteroid 3-dehydrogenase: hsd17b7.
* Estriol <=> 16alpha-Hydroxyestrone. Estriol + NADP+ <=> 16alpha-Hydroxyestrone + NADPH + H+ (R04682, EC 1.1.1.62). Catalysed by 17beta-estradiol 17-dehydrogenase: hsd17b1; 17beta-estradiol 17-dehydrogenase / very-long-chain 3-oxoacyl-CoA reductase: hsd17b12b, hsd20b2, hsd17b12a; 17beta-estradiol 17-dehydrogenase / 3alpha(17beta)-hydroxysteroid dehydrogenase (NAD+): hsd17b2; 17beta-estradiol 17-dehydrogenase / 3beta-hydroxysteroid 3-dehydrogenase: hsd17b7.
* Estrone <=> Estradiol-17beta. Estradiol-17beta + NADP+ <=> Estrone + NADPH + H+ (R02353, EC 1.1.1.62). Catalysed by 17beta-estradiol 17-dehydrogenase: hsd17b1; 17beta-estradiol 17-dehydrogenase / very-long-chain 3-oxoacyl-CoA reductase: hsd17b12b, hsd20b2, hsd17b12a; 17beta-estradiol 17-dehydrogenase / 3alpha(17beta)-hydroxysteroid dehydrogenase (NAD+): hsd17b2; 17beta-estradiol 17-dehydrogenase / 3beta-hydroxysteroid 3-dehydrogenase: hsd17b7.
* Estrone <=> 16alpha-Hydroxyestrone. Estrone + H+ + Oxygen + NADPH <=> 16alpha-Hydroxyestrone + NADP+ + H2O (R02356, EC 1.14.14.1). Catalysed by cytochrome P450 family 3 subfamily A: 132866518, 132866519, 132866520, 132866523, 132900778.
* Thymine <=> Thymidine. Thymidine + Orthophosphate <=> Thymine + 2-Deoxy-D-ribose 1-phosphate (R01570, EC 2.4.2.4). Catalysed by thymidine phosphorylase: tymp (132870134).
* Thymidine <=> dTMP. ATP + Thymidine <=> ADP + dTMP (R01567, EC 2.7.1.21). Catalysed by thymidine kinase: tk2 (132875184), tk1 (132899265).
* dTMP <=> dTDP. dTDP + H2O <=> dTMP + Orthophosphate (R02092, EC 3.6.1.5). Catalysed by apyrase: entpd8, entpd3, entpd1.
* dTDP <=> dTTP. dTTP + H2O <=> dTDP + Orthophosphate (R02095, EC 3.6.1.5). Catalysed by apyrase: entpd8, entpd3, entpd1.
* dTTP <=> dTMP. dTTP + H2O <=> dTMP + Diphosphate (R11323, EC 3.6.1.9, 3.6.1.-). Catalysed by ectonucleotide pyrophosphatase/phosphodiesterase family member 1/3: 132870623, enpp1; putative bifunctional nucleoside triphosphate pyrophosphatase / methyltransferase: asmtl.
* Thymidine <=> dTMP. dTMP + H2O <=> Thymidine + Orthophosphate (R01569, EC 3.1.3.5, 3.1.3.89). Catalysed by 5'-nucleotidase: nt5c2b, nt5c2l1, nt5c1bb, 132883053, nt5c2a, nt5c1ab, 132898089, nt5c1aa; 5'-deoxynucleotidase: hddc2; 5'-nucleotidase: nt5e.
* iGb4-Cer + UDP-N-acetyl-D-galactosamine <=> (Gal)2 (GalNAc)2 (Glc)1 (Cer)1. UDP-N-acetyl-D-galactosamine + iGb4-Cer <=> UDP + G02977 (R11322, EC 2.4.1.88). Catalysed by globoside alpha-N-acetylgalactosaminyltransferase: 132875340, 132894864.
* Thomsen-Friedenreich antigen <=> Sialyl T antigen. CMP-N-acetylneuraminate + Thomsen-Friedenreich antigen <=> CMP + Sialyl T antigen (R05913, EC 2.4.3.4). Catalysed by beta-galactoside alpha-2,3-sialyltransferase (sialyltransferase 4A): 132875002; beta-galactoside alpha-2,3-sialyltransferase (sialyltransferase 4B): st3gal2 (132887988).
* Sialyl T antigen <=> (Gal)1 (GalNAc)1 (Neu5Ac)2 (Ser/Thr)1. CMP-N-acetylneuraminate + Sialyl T antigen <=> CMP + G00027 (R05914, EC 2.4.3.3, 2.4.3.7). Catalysed by N-acetylgalactosaminide alpha-2,6-sialyltransferase (sialyltransferase 7C): st6galnac3 (132891410); N-acetylgalactosaminide alpha-2,6-sialyltransferase (sialyltransferase 7D): st6galnac4 (132895256); alpha-N-acetylgalactosaminide alpha-2,6-sialyltransferase (sialyltransferase 7A): 132898612; alpha-N-acetylgalactosaminide alpha-2,6-sialyltransferase (sialyltransferase 7B): 132898554, 132898556.

This pathway is Metabolic pathways - Neoarius graeffei (lesser salmon catfish).
KEGG pathway ngra01100
